One subsystem of BmicrotiRI (maureencarey/paradigm), a genome-scale metabolic model of an organism or community that the file does not name: 6 reactions and 3 genes.
The model file names no subsystems; reactions are grouped by the subsystem or pathway that their identifiers have in BiGG, VMH, KEGG or MetaCyc, so a group may be only a fragment of its pathway.

- Butanoyl-CoA + FAD -> Crotonoyl-CoA + FADH2 in the cytosol. Acyl-CoA dehydrogenase (butanoyl-CoA) (EC 1.3.3.6, 1.3.99.-, 1.3.8.7, 1.3.8.1, 1.3.99.3), no gene assigned.
- Acyl carrier protein + Acetyl-CoA -> Acetyl-ACP + CoA in the cytosol. Acetyl-CoA ACP transacylase (EC 2.3.1.179, 2.3.1.38, 2.3.1.180, 2.3.1.41, 2.3.1.86, 2.3.1.85, 2.3.1.-), encoded by BMR1_03g00127-t32_1-p1.
- Dodecanoyl-ACP (n-C12:0ACP) + 2 H+ + Malonyl-[acyl-carrier protein] + NADPH -> (R)-3-Hydroxytetradecanoyl-[acyl-carrier protein] + Acyl carrier protein + CO2 + NADP+ in the cytosol. 3-hydroxy-myristoyl-ACP synthesis, encoded by BmR1_04g06415-t32_1-p1.
- Acyl carrier protein + Malonyl CoA C24H33N7O19P3S -> CoA + Malonyl-[acyl-carrier protein] in the cytosol. Malonyl-CoA-ACP transacylase (EC 2.3.1.39, 2.3.1.86, 2.3.1.85, 2.3.1.-, 2.3.1.0), encoded by BMR1_03g00127-t32_1-p1.
- 2 Acetyl-CoA -> Acetoacetyl-CoA + CoA in the cytosol. Acetyl-CoA C-acetyltransferase (EC 2.3.1.9), encoded by BMR1_03g04465-t32_1-p1.
- Acetoacetyl-CoA + CoA -> 2 Acetyl-CoA in the cytosol. 3-ketoacyl-CoA thiolase (EC 2.3.1.9), encoded by BMR1_03g04465-t32_1-p1.

Subsystem: Membrane Lipid Metabolism